One subsystem of GCF_964251295.1 (pascalaldo/bigg_models_data), a genome-scale metabolic model of an organism or community that the file does not name: 9 reactions and 15 genes.
The model file names no subsystems; reactions are grouped by the subsystem or pathway that their identifiers have in BiGG, VMH, KEGG or MetaCyc, so a group may be only a fragment of its pathway.

1. Alanine racemase, EC 5.1.1.1
   L-Alanine <=> D-Alanine  (cytosol)
   Genes: CLOINNGCF_964251295_02775 or CLOINNGCF_964251295_10770 or CLOINNGCF_964251295_18635

2. L-alanine transaminase, EC 2.6.1.2
   2-Oxoglutarate + L-Alanine <=> L-Glutamate + Pyruvate  (cytosol)
   Genes: CLOINNGCF_964251295_04935 or CLOINNGCF_964251295_11740

3. Aspartate transaminase, EC 2.6.1.1
   2-Oxoglutarate + L-Aspartate <=> L-Glutamate + Oxaloacetate  (cytosol)
   Genes: CLOINNGCF_964251295_10945 or CLOINNGCF_964251295_13650

4. E L-alanine-alpha-keto acid aminotransferase, EC 2.6.1.12
   L-Alanine + Oxaloacetate <=> L-Aspartate + Pyruvate  (cytosol)
   Genes: CLOINNGCF_964251295_16635

5. Asparagine synthase (glutamine-hydrolysing), EC 6.3.5.4
   L-Aspartate + ATP + L-Glutamine + H2O => AMP + L-Asparagine + L-Glutamate + H+ + Diphosphate  (cytosol)
   Genes: CLOINNGCF_964251295_05635 or CLOINNGCF_964251295_14035 or CLOINNGCF_964251295_14780

6. L-asparaginase, EC 3.5.1.1, 3.5.1.38, 3.5.5.4
   L-Asparagine + H2O => L-Aspartate + Ammonium  (cytosol)
   Genes: CLOINNGCF_964251295_04165 or CLOINNGCF_964251295_14780

7. Asparagine synthetase, EC 6.3.1.1, 6.3.5.4
   L-Aspartate + ATP + Ammonium => AMP + L-Asparagine + H+ + Diphosphate  (cytosol)
   Genes: CLOINNGCF_964251295_12745

8. Aspartate racemase, EC 5.1.1.13
   D-Aspartate <=> L-Aspartate  (cytosol)
   Genes: CLOINNGCF_964251295_18875

9. L-aspartase, EC 4.3.1.1
   L-Aspartate => Fumarate + Ammonium  (cytosol)
   Genes: CLOINNGCF_964251295_13980

Subsystem: Alanine and Aspartate Metabolism